Phosphatidylethanolamine Biosynthesis PE(16:0/18:3(6Z,9Z,12Z)) (SMP0082323, PW083341)

Organism: Bos taurus
Category: Metabolite Pathway / Metabolic
Propagated by homology from SMP0015152

Summary:
Phosphatidylethanolamines (PE) are a class of phospholipids that incorporate a phosphoric acid headgroup into a diacylglycerol backbone. They are the second most abundant phospholipid in eukaryotic cell membranes, and contrary to phosphatidylcholine, it is concentrated with phosphatidylserine in the cell membrane's inner leaflet. In the visualization, all enzymes that are dark green in colour are membrane-localized. The first pathway synthesizes phosphatidylethanolamine from ethanolamine via the Kennedy pathway. First, the cytosol-localized enzyme choline/ethanolamine kinase catalyzes the conversion of choline into phosphocholine. Second, choline-phosphate cytidylyltransferase, localized to the endoplasmic reticulum membrane, catalyzes the conversion of phosphocholine to CDP-choline. Last, choline/ethanolaminephosphotransferase catalyzes phosphatidylcholine biosynthesis from CDP-choline. It requires either magnesium or manganese ions as cofactors. Phosphatidylethanolamine is also synthesized from phosphatidylserine at the mitochondrial inner membrane by phosphatidylserine decarboxylase. Phosphatidylserine, itself, is synthesized using a base-exchange reaction with phosphatidylcholine. This reaction is catalyzed by phosphatidylserine synthase which is located in the endoplasmic reticulum membrane.

Steps:
1. PC(16:0/18:3(6Z,9Z,12Z)) + L-Serine => Choline + PS(16:0/18:3(6Z,9Z,12Z)); enzyme: Phosphatidylserine synthase 1 (PTDSS1); EC 2.7.8.-
2. Transport: PS(16:0/18:3(6Z,9Z,12Z)) [Endoplasmic Reticulum Membrane] => PS(16:0/18:3(6Z,9Z,12Z)) [Mitochondrial Inner Membrane]
3. PS(16:0/18:3(6Z,9Z,12Z)) => Carbon dioxide + PE(16:0/18:3(6Z,9Z,12Z)); enzyme: Phosphatidylserine decarboxylase proenzyme, mitochondrial (PISD)
4. Transport: PE(16:0/18:3(6Z,9Z,12Z)) [Endoplasmic Reticulum Membrane] => PE(16:0/18:3(6Z,9Z,12Z)) [Mitochondrial Inner Membrane]
5. Ethanolamine + Adenosine triphosphate => Adenosine diphosphate + Hydrogen Ion + O-Phosphoethanolamine; enzyme: Choline kinase alpha (CHKA); EC 2.7.1.82
6. Cytidine triphosphate + O-Phosphoethanolamine => CDP-Ethanolamine + Pyrophosphate; enzyme: Ethanolamine-phosphate cytidylyltransferase (PCYT2); EC 2.7.7.14
7. CDP-Ethanolamine + DG(16:0/18:3(6Z,9Z,12Z)/0:0) => Cytidine monophosphate + PE(16:0/18:3(6Z,9Z,12Z)); enzyme: Ethanolaminephosphotransferase 1 (SELENOI)

Linked pathways:
Phosphatidylcholine Biosynthesis via PC(16:0/18:3(6Z,9Z,12Z))

Proteins:
Phosphatidylserine decarboxylase proenzyme, mitochondrial (PISD, Q58DH2); Ethanolamine-phosphate cytidylyltransferase (PCYT2, Q5EA75); Choline kinase alpha (CHKA, F1MI39); Phosphatidylserine synthase 1 (PTDSS1, Q2KHY9); Ethanolaminephosphotransferase 1 (SELENOI, Q17QM4)

Metabolites:
Adenosine diphosphate; Adenosine triphosphate; CDP-Ethanolamine; Carbon dioxide; Choline; Cytidine monophosphate; Cytidine triphosphate; DG(16:0/18:3(6Z,9Z,12Z)/0:0); Ethanolamine; Hydrogen Ion; L-Serine; O-Phosphoethanolamine; PC(16:0/18:3(6Z,9Z,12Z)); PE(16:0/18:3(6Z,9Z,12Z)); PS(16:0/18:3(6Z,9Z,12Z)); Pyrophosphate

References:
PMID 19393038, PMID 16305752, PMID 6859873